Pathway: Metabolic pathways - Brucella melitensis bv. 3 Ether (part 7 of 7)
KEGG pathway bmee01100
Organism: Brucella melitensis bv. 3 Ether (Prokaryotes > Bacteria > Alphaproteobacteria > Brucella)
The steps and any description are KEGG's general ones. This genome's genes are matched to them by orthology.

Further reactions
- Glycerone <=> Glycerone phosphate. Phosphoenolpyruvate + Glycerone <=> Pyruvate + Glycerone phosphate (R01012, EC 2.7.1.121). Catalysed by phosphoenolpyruvate---glycerone phosphotransferase subunit DhaK: DK62_1918, DK62_1920; phosphoenolpyruvate---glycerone phosphotransferase subunit DhaL: dhaL (DK62_1919), dhaL (DK62_1921).
- 4-Aminobutyraldehyde <=> 4-Aminobutanoate. 4-Aminobutyraldehyde + NADP+ + H2O <=> 4-Aminobutanoate + NADPH + H+ (R01986, EC 1.2.1.3). Catalysed by aldehyde dehydrogenase (NAD+): DK62_2398, DK62_2439, aldA.
- 4-Aminobutyraldehyde <=> 4-Aminobutanoate. 4-Aminobutyraldehyde + NAD+ + H2O <=> 4-Aminobutanoate + NADH + H+ (R02549, EC 1.2.1.3). Catalysed by aldehyde dehydrogenase (NAD+): DK62_2398, DK62_2439, aldA.
- Carboxyspermidine <=> Spermidine. Carboxyspermidine <=> Spermidine + CO2 (R09081, EC 4.1.1.96). Catalysed by carboxynorspermidine decarboxylase: nspC.
- 3,4-Dihydroxymandelaldehyde <=> 3,4-Dihydroxyphenylethyleneglycol. 3,4-Dihydroxyphenylethyleneglycol + NAD+ <=> 3,4-Dihydroxymandelaldehyde + NADH + H+ (R04880, EC 1.1.1.1). Catalysed by alcohol dehydrogenase: DK62_2709, DK62_559; S-(hydroxymethyl)glutathione dehydrogenase / alcohol dehydrogenase: DK62_1280; alcohol dehydrogenase, propanol-preferring: DK62_1212, DK62_363.
- Creatinine <=> Creatine. Creatinine + H2O <=> Creatine (R01884, EC 3.5.2.10). Catalysed by creatinine amidohydrolase: DK62_2468.
- L-Glutamate 5-semialdehyde <=> L-Glutamate. L-Glutamate 5-semialdehyde + NAD+ + H2O <=> L-Glutamate + NADH + H+ (R00245, EC 1.2.1.88). Catalysed by RHH-type transcriptional regulator, proline utilization regulon repressor / proline dehydrogenase / delta 1-pyrroline-5-carboxylate dehydrogenase: DK62_2719.
- 3'-Phosphoadenylyl sulfate <=> Adenylyl sulfate. 3'-Phosphoadenylyl sulfate + H2O <=> Adenylyl sulfate + Orthophosphate (R00508, EC 3.1.3.7). Catalysed by 3'(2'), 5'-bisphosphate nucleotidase: cysQ (DK62_1220).
- D-Galactose <=> D-Galactono-1,4-lactone. D-Galactose + NAD+ <=> D-Galactono-1,4-lactone + NADH + H+ (R01094, EC 1.1.1.48). Catalysed by D-galactose 1-dehydrogenase: DK62_2513.
- D-Galactose <=> D-Galactono-1,4-lactone. D-Galactose + NADP+ <=> D-Galactono-1,4-lactone + NADPH + H+ (R01097, EC 1.1.1.48). Catalysed by D-galactose 1-dehydrogenase: DK62_2513.
- sn-Glycerol 3-phosphate <=> Glycerone phosphate. sn-Glycerol 3-phosphate + NAD+ <=> Glycerone phosphate + NADH + H+ (R00842, EC 1.1.1.94). Catalysed by glycerol-3-phosphate dehydrogenase (NAD(P)+): DK62_1682.
- sn-Glycerol 3-phosphate <=> Glycerone phosphate. sn-Glycerol 3-phosphate + NADP+ <=> Glycerone phosphate + NADPH + H+ (R00844, EC 1.1.1.94). Catalysed by glycerol-3-phosphate dehydrogenase (NAD(P)+): DK62_1682.
- sn-Glycerol 3-phosphate <=> Glycerone phosphate. sn-Glycerol 3-phosphate + FAD <=> Glycerone phosphate + FADH2 (R00848, EC 1.1.5.3). Catalysed by glycerol-3-phosphate dehydrogenase: DK62_1215.
- sn-Glycerol 3-phosphate <=> 1-Acyl-sn-glycerol 3-phosphate. Acyl phosphate + sn-Glycerol 3-phosphate <=> 1-Acyl-sn-glycerol 3-phosphate + Orthophosphate (R12241, EC 2.3.1.275). Catalysed by acyl phosphate:glycerol-3-phosphate acyltransferase: plsY (DK62_2832).
- 1,2-Diacyl-sn-glycerol <=> Phosphatidate. ATP + 1,2-Diacyl-sn-glycerol <=> ADP + Phosphatidate (R02240, EC 2.7.1.107). Catalysed by diacylglycerol kinase (ATP): DK62_410.
- N-Acetyl-D-glucosamine 6-phosphate <=> D-Glucosamine 6-phosphate. N-Acetyl-D-glucosamine 6-phosphate + H2O <=> D-Glucosamine 6-phosphate + Acetate (R02059, EC 3.5.1.25). Catalysed by N-acetylglucosamine-6-phosphate deacetylase: nagA (DK62_2543).
- N-Acetyl-D-glucosamine 6-phosphate <=> N-Acetyl-D-mannosamine 6-phosphate (R02087, EC 5.1.3.9). Catalysed by N-acetylmannosamine-6-phosphate 2-epimerase / N-acetylmannosamine kinase: DK62_3016.
- Taurocholate <=> Cholic acid. Taurocholate + H2O <=> Cholic acid + Taurine (R02797, EC 3.5.1.24). Catalysed by choloylglycine hydrolase: DK62_2064.
- Glycocholate <=> Cholic acid. Glycocholate + H2O <=> Cholic acid + Glycine (R05835, EC 3.5.1.24). Catalysed by choloylglycine hydrolase: DK62_2064.
- CDP-diacylglycerol <=> Phosphatidylglycerophosphate. CDP-diacylglycerol + sn-Glycerol 3-phosphate <=> CMP + Phosphatidylglycerophosphate (R01801, EC 2.7.8.5). Catalysed by CDP-diacylglycerol---glycerol-3-phosphate 3-phosphatidyltransferase: pgsA (DK62_708).
- Cardiolipin <=> Phosphatidylglycerol. 2 Phosphatidylglycerol <=> Cardiolipin + Glycerol (R07390, EC 2.7.8.-). Catalysed by cardiolipin synthase A/B: DK62_2395.
- D-Glucose 6-phosphate <=> D-Glucose. ATP + D-Glucose <=> ADP + D-Glucose 6-phosphate (R00299, EC 2.7.1.2). Catalysed by glucokinase: glk.
- D-Glucose 6-phosphate <=> D-Fructose 6-phosphate (R00771, EC 5.3.1.9). Catalysed by glucose-6-phosphate isomerase: DK62_1096.
- D-Ornithine <=> 5-Amino-2-oxopentanoic acid. D-Ornithine + 2-Oxo acid <=> 5-Amino-2-oxopentanoic acid + D-Amino acid (R02459, EC 2.6.1.21). Catalysed by D-alanine transaminase: DK62_2521.
- Cys-Gly <=> Glycine + L-Cysteine. Cys-Gly + H2O <=> L-Cysteine + Glycine (R00899, EC 3.4.11.1, 3.4.11.2). Catalysed by leucyl aminopeptidase: DK62_1406, DK62_717; aminopeptidase N: pepN (DK62_782).
- Glutathione <=> R-S-Glutathione. RX + Glutathione <=> Halide + R-S-Glutathione (R03522, EC 2.5.1.18). Catalysed by glutathione S-transferase: DK62_2040, DK62_2413, gst (DK62_2452), DK62_468, DK62_704.
- R-S-Cysteinylglycine <=> S-Substituted L-cysteine. R-S-Cysteinylglycine + H2O <=> S-Substituted L-cysteine + Glycine (R04951, EC 3.4.11.1, 3.4.11.2). Catalysed by leucyl aminopeptidase: DK62_1406, DK62_717; aminopeptidase N: pepN.
- Glutathione disulfide <=> Glutathione. 2 Glutathione + NADP+ <=> Glutathione disulfide + NADPH + H+ (R00115, EC 1.8.1.7). Catalysed by glutathione reductase (NADPH): gor (DK62_412).
- Glutathione <=> 5-Oxoproline + Cys-Gly. Glutathione <=> Cys-Gly + 5-Oxoproline (R11861, EC 4.3.2.7). Catalysed by glutathione-specific gamma-glutamylcyclotransferase: DK62_1591.
- Glutathione disulfide <=> Glutathione. 2 Glutathione + ROOH <=> Glutathione disulfide + H2O + ROH (R12578, EC 1.11.1.27). Catalysed by glutaredoxin/glutathione-dependent peroxiredoxin: DK62_923.
- L-Fuculose 1-phosphate <=> Glycerone phosphate. L-Fuculose 1-phosphate <=> Glycerone phosphate + (S)-Lactaldehyde (R02262, EC 4.1.2.17). Catalysed by L-fuculose-phosphate aldolase: DK62_2345.
- Nitroalkane <=> Nitrite. Ethylnitronate + Oxygen + Reduced FMN <=> Acetaldehyde + Nitrite + FMN + H2O (R00025, EC 1.13.12.16). Catalysed by nitronate monooxygenase: DK62_2618.
- Peptide <=> L-Proline. Peptide + H2O <=> L-Proline + Peptide (R00135, EC 3.4.11.5). Catalysed by proline iminopeptidase: pip (DK62_1069).
- 4-Hydroxy-2-oxoglutarate <=> Glyoxylate. 4-Hydroxy-2-oxoglutarate <=> Pyruvate + Glyoxylate (R00470, EC 4.1.3.42). Catalysed by 2-dehydro-3-deoxyphosphogluconate aldolase / (4S)-4-hydroxy-2-oxoglutarate aldolase: eda.
- L-Asparagine <=> L-Aspartate. L-Asparagine + H2O <=> L-Aspartate + Ammonia (R00485, EC 3.5.1.1). Catalysed by L-asparaginase: DK62_1617, DK62_1619.
- ITP <=> IMP. ITP + H2O <=> IMP + Diphosphate (R00720, EC 3.6.1.66). Catalysed by XTP/dITP diphosphohydrolase: rdgB; nucleoside triphosphate diphosphatase: DK62_358.
- ITP <=> IDP. ATP + IDP <=> ADP + ITP (R00722, EC 2.7.4.6). Catalysed by nucleoside-diphosphate kinase: DK62_712.
- Ethanol <=> Acetaldehyde. Ethanol + NAD+ <=> Acetaldehyde + NADH + H+ (R00754, EC 1.1.1.1). Catalysed by alcohol dehydrogenase: DK62_2709, DK62_559; S-(hydroxymethyl)glutathione dehydrogenase / alcohol dehydrogenase: DK62_1280; alcohol dehydrogenase, propanol-preferring: DK62_1212, DK62_363.
- D-Ribose <=> D-Ribose 5-phosphate. ATP + D-Ribose <=> ADP + D-Ribose 5-phosphate (R01051, EC 2.7.1.15). Catalysed by ribokinase: rbsK (DK62_2243).
- O-Acetyl-L-homoserine <=> L-Homocysteine. O-Acetyl-L-homoserine + Hydrogen sulfide <=> L-Homocysteine + Acetate (R01287, EC 2.5.1.49). Catalysed by O-acetylhomoserine (thiol)-lyase: DK62_616.
- Acyl-[acyl-carrier protein] <=> trans-2,3-Dehydroacyl-[acyl-carrier protein]. Acyl-[acyl-carrier protein] + NADP+ <=> trans-2,3-Dehydroacyl-[acyl-carrier protein] + NADPH + H+ (R01404, EC 1.3.1.10). Catalysed by enoyl-[acyl-carrier protein] reductase I: DK62_1417, DK62_977.
- D-Xylonate <=> 2-Dehydro-3-deoxy-D-xylonate. D-Xylonate <=> 2-Dehydro-3-deoxy-D-xylonate + H2O (R02429, EC 4.2.1.82). Catalysed by xylonate dehydratase: DK62_2514.
- D-Xylose <=> D-Xylulose (R01432, EC 5.3.1.5). Catalysed by xylose isomerase: xylA.
- Cob(I)alamin <=> Cobamide coenzyme. ATP + Cob(I)alamin <=> Triphosphate + Cobamide coenzyme (R01492, EC 2.5.1.17). Catalysed by cob(I)alamin adenosyltransferase: DK62_1606; cob(I)alamin adenosyltransferase: cobO.
- Deoxycytidine <=> dCMP. dCMP + H2O <=> Deoxycytidine + Orthophosphate (R01664, EC 3.1.3.5, 3.1.3.89). Catalysed by 5'/3'-nucleotidase: surE; 5'-nucleotidase: DK62_739.
- Pyridoxal <=> Pyridoxamine. Pyridoxamine + H2O + Oxygen <=> Pyridoxal + Ammonia + Hydrogen peroxide (R01710, EC 1.4.3.5). Catalysed by pyridoxamine 5'-phosphate oxidase: pdxH.
- Pyridoxal <=> Pyridoxine. Pyridoxine + Oxygen <=> Pyridoxal + Hydrogen peroxide (R01711, EC 1.4.3.5). Catalysed by pyridoxamine 5'-phosphate oxidase: pdxH.
- (R)-S-Lactoylglutathione <=> (R)-Lactate. (R)-S-Lactoylglutathione + H2O <=> Glutathione + (R)-Lactate (R01736, EC 3.1.2.6). Catalysed by hydroxyacylglutathione hydrolase: gloB (DK62_1639), DK62_2019.
- O-Acetyl-L-homoserine <=> L-Homoserine. Acetyl-CoA + L-Homoserine <=> CoA + O-Acetyl-L-homoserine (R01776, EC 2.3.1.31). Catalysed by homoserine O-succinyltransferase/O-acetyltransferase: metA.
- D-Glucosamine <=> D-Glucosamine 6-phosphate. ATP + D-Glucosamine <=> ADP + D-Glucosamine 6-phosphate (R01961, EC 2.7.1.8). Catalysed by glucosamine kinase: DK62_2333, DK62_2915.
- O-Acetyl-L-homoserine <=> L-Homocysteine. O-Acetyl-L-homoserine + Thiosulfate + Thioredoxin + H+ <=> L-Homocysteine + Sulfite + Thioredoxin disulfide + Acetate (R02026). Catalysed by O-acetylhomoserine (thiol)-lyase: DK62_616.
- Imidazole-4-acetaldehyde <=> Imidazole-4-acetate. Imidazole-4-acetaldehyde + NAD+ + H2O <=> Imidazole-4-acetate + NADH + H+ (R04065, EC 1.2.1.3). Catalysed by aldehyde dehydrogenase (NAD+): DK62_2398, DK62_2439, aldA.
- Mannitol <=> D-Mannitol 1-phosphate. D-Mannitol 1-phosphate + H2O <=> Mannitol + Orthophosphate (R02167, EC 3.1.3.22). Catalysed by mannitol-1-/sugar-/sorbitol-6-phosphatase: DK62_551.
- Nicotinamide-beta-riboside <=> Nicotinamide D-ribonucleotide. Nicotinamide D-ribonucleotide + H2O <=> Nicotinamide-beta-riboside + Orthophosphate (R02323, EC 3.1.3.5). Catalysed by 5'/3'-nucleotidase: surE.
- Nicotinamide D-ribonucleotide <=> NAD+. NAD+ + H2O <=> AMP + Nicotinamide D-ribonucleotide (R00103, EC 3.6.1.22, 3.6.1.9). Catalysed by NAD+ diphosphatase: DK62_1366; nucleoside triphosphate diphosphatase: DK62_358.
- Nicotinamide D-ribonucleotide <=> NAD+. ATP + Nicotinamide D-ribonucleotide <=> Diphosphate + NAD+ (R00137, EC 2.7.7.18). Catalysed by nicotinate-nucleotide adenylyltransferase: nadD.
- Nicotinamide D-ribonucleotide <=> Nicotinate D-ribonucleotide. Nicotinamide D-ribonucleotide + H2O <=> Nicotinate D-ribonucleotide + Ammonia (R02322, EC 3.5.1.42). Catalysed by nicotinamide-nucleotide amidase: cinA (DK62_301).
- 2,4-Diketo-3-deoxy-L-fuconate <=> (S)-Lactate. 2,4-Diketo-3-deoxy-L-fuconate + H2O <=> (S)-Lactate + Pyruvate (R10691, EC 3.7.1.26). Catalysed by 2,4-didehydro-3-deoxy-L-rhamnonate hydrolase: DK62_1169.
- Deoxyuridine <=> dUMP. dUMP + H2O <=> Deoxyuridine + Orthophosphate (R02102, EC 3.1.3.5, 3.1.3.89). Catalysed by 5'/3'-nucleotidase: surE; 5'-nucleotidase: DK62_739.
- (R)-Lactaldehyde <=> Methylglyoxal. (R)-Lactaldehyde + NAD+ <=> Methylglyoxal + NADH + H+ (R02527, EC 1.1.1.79). Catalysed by glyoxylate/hydroxypyruvate reductase: DK62_1397.
- (R)-S-Lactoylglutathione <=> Methylglyoxal. (R)-S-Lactoylglutathione <=> Glutathione + Methylglyoxal (R02530, EC 4.4.1.5). Catalysed by lactoylglutathione lyase: DK62_1349, gloA (DK62_159).
- beta-D-Fructose 6-phosphate <=> alpha-D-Glucose 6-phosphate. alpha-D-Glucose 6-phosphate <=> beta-D-Fructose 6-phosphate (R02740, EC 5.3.1.9). Catalysed by glucose-6-phosphate isomerase: DK62_1096.
- 2-Deoxy-D-ribose 5-phosphate <=> Deoxyribose. 2-Deoxy-D-ribose 5-phosphate + ADP <=> Deoxyribose + ATP (R02750, EC 2.7.1.15). Catalysed by ribokinase: rbsK.
- 3-Oxoacyl-[acyl-carrier protein] <=> (3R)-3-Hydroxyacyl-[acyl-carrier protein]. (3R)-3-Hydroxyacyl-[acyl-carrier protein] + NADP+ <=> 3-Oxoacyl-[acyl-carrier protein] + NADPH + H+ (R02767, EC 1.1.1.100). Catalysed by 3-oxoacyl-[acyl-carrier protein] reductase: DK62_2217, DK62_2440, DK62_2671, DK62_3031, fabG.
- (3R)-3-Hydroxyacyl-[acyl-carrier protein] <=> trans-2,3-Dehydroacyl-[acyl-carrier protein]. (3R)-3-Hydroxyacyl-[acyl-carrier protein] <=> trans-2,3-Dehydroacyl-[acyl-carrier protein] + H2O (R10208, EC 4.2.1.59). Catalysed by 3-hydroxyacyl-[acyl-carrier protein] dehydratase / trans-2-decenoyl-[acyl-carrier protein] isomerase: fabA; 3-hydroxyacyl-[acyl-carrier-protein] dehydratase: fabZ.
- UDP-N-acetylmuramoyl-L-alanine <=> UDP-N-acetylmuramoyl-L-alanyl-D-glutamate. ATP + UDP-N-acetylmuramoyl-L-alanine + D-Glutamate <=> ADP + Orthophosphate + UDP-N-acetylmuramoyl-L-alanyl-D-glutamate (R02783, EC 6.3.2.9). Catalysed by UDP-N-acetylmuramoylalanine--D-glutamate ligase: murD (DK62_7).
- UDP-N-acetylmuramoyl-L-alanyl-gamma-D-glutamyl-L-lysine <=> UDPMurNAc(oyl-L-Ala-D-gamma-Glu-L-Lys-D-Ala-D-Ala). ATP + UDP-N-acetylmuramoyl-L-alanyl-gamma-D-glutamyl-L-lysine + D-Alanyl-D-alanine <=> ADP + Orthophosphate + UDPMurNAc(oyl-L-Ala-D-gamma-Glu-L-Lys-D-Ala-D-Ala) (R04573, EC 6.3.2.10). Catalysed by UDP-N-acetylmuramoyl-tripeptide--D-alanyl-D-alanine ligase: murF.
- UDPMurNAc(oyl-L-Ala-D-gamma-Glu-L-Lys-D-Ala-D-Ala) <=> MurAc(oyl-L-Ala-D-gamma-Glu-L-Lys-D-Ala-D-Ala)-diphospho-undecaprenol. UDPMurNAc(oyl-L-Ala-D-gamma-Glu-L-Lys-D-Ala-D-Ala) + di-trans,poly-cis-Undecaprenyl phosphate <=> UMP + MurAc(oyl-L-Ala-D-gamma-Glu-L-Lys-D-Ala-D-Ala)-diphospho-undecaprenol (R05629, EC 2.7.8.13). Catalysed by phospho-N-acetylmuramoyl-pentapeptide-transferase: mraY.
- MurAc(oyl-L-Ala-D-gamma-Glu-L-Lys-D-Ala-D-Ala)-diphospho-undecaprenol <=> Undecaprenyl-diphospho-N-acetylmuramoyl-(N-acetylglucosamine)-L-alanyl-gamma-D-glutamyl-L-lysyl-D-alanyl-D-alanine. MurAc(oyl-L-Ala-D-gamma-Glu-L-Lys-D-Ala-D-Ala)-diphospho-undecaprenol + UDP-N-acetyl-alpha-D-glucosamine <=> Undecaprenyl-diphospho-N-acetylmuramoyl-(N-acetylglucosamine)-L-alanyl-gamma-D-glutamyl-L-lysyl-D-alanyl-D-alanine + UDP (R05662, EC 2.4.1.227). Catalysed by UDP-N-acetylglucosamine--N-acetylmuramyl-(pentapeptide) pyrophosphoryl-undecaprenol N-acetylglucosamine transferase: murG.
- XTP <=> Xanthosine 5'-phosphate. XTP + H2O <=> Xanthosine 5'-phosphate + Diphosphate (R02720, EC 3.6.1.66). Catalysed by XTP/dITP diphosphohydrolase: rdgB.
- Pantetheine <=> Pantetheine 4'-phosphate. ATP + Pantetheine <=> ADP + Pantetheine 4'-phosphate (R02971, EC 2.7.1.33). Catalysed by type I pantothenate kinase: coaA.
- UDP-N-acetylmuramoyl-L-alanine <=> UDP-N-acetylmuramate. ATP + UDP-N-acetylmuramate + L-Alanine <=> ADP + Orthophosphate + UDP-N-acetylmuramoyl-L-alanine (R03193, EC 6.3.2.8). Catalysed by UDP-N-acetylmuramate--alanine ligase: murC (DK62_10).
- 4-Trimethylammoniobutanal <=> 4-Trimethylammoniobutanoate. 4-Trimethylammoniobutanal + NAD+ + H2O <=> 4-Trimethylammoniobutanoate + NADH + H+ (R03283, EC 1.2.1.3). Catalysed by aldehyde dehydrogenase (NAD+): DK62_2398, DK62_2439, aldA.
- 2-Carboxy-2,5-dihydro-5-oxofuran-2-acetate <=> 3-Carboxy-cis,cis-muconate (R03307, EC 5.5.1.2). Catalysed by 3-carboxy-cis,cis-muconate cycloisomerase: pcaB (DK62_2786).
- 3-Carboxy-cis,cis-muconate <=> 3,4-Dihydroxybenzoate. 3,4-Dihydroxybenzoate + Oxygen <=> 3-Carboxy-cis,cis-muconate (R01631, EC 1.13.11.3). Catalysed by protocatechuate 3,4-dioxygenase, alpha subunit: pcaG (DK62_2787); protocatechuate 3,4-dioxygenase, beta subunit: pcaH (DK62_2788).
- 2-Carboxy-2,5-dihydro-5-oxofuran-2-acetate <=> 2-Oxo-2,3-dihydrofuran-5-acetate. 2-Carboxy-2,5-dihydro-5-oxofuran-2-acetate <=> 2-Oxo-2,3-dihydrofuran-5-acetate + CO2 (R03470, EC 4.1.1.44). Catalysed by 4-carboxymuconolactone decarboxylase: pcaC (DK62_2789).
- 2',3'-Cyclic AMP <=> 3'-AMP. 2',3'-Cyclic AMP + H2O <=> 3'-AMP (R03537, EC 3.1.4.16). Catalysed by 2',3'-cyclic-nucleotide 2'-phosphodiesterase: DK62_1828.
- 3'-AMP <=> Adenosine. 3'-AMP + H2O <=> Adenosine + Orthophosphate (R01562, EC 3.1.3.6). Catalysed by 5'/3'-nucleotidase: surE.
- 2',3'-Cyclic UMP <=> 3'-UMP. 2',3'-Cyclic UMP + H2O <=> 3'-UMP (R03538, EC 3.1.4.16). Catalysed by 2',3'-cyclic-nucleotide 2'-phosphodiesterase: DK62_1828.
- 3'-UMP <=> Uridine. 3'-UMP + H2O <=> Uridine + Orthophosphate (R01877, EC 3.1.3.6). Catalysed by 5'/3'-nucleotidase: surE.
- Carbamate <=> Carbamoyl phosphate. ATP + Carbamate <=> ADP + Carbamoyl phosphate (R01395, EC 6.3.5.5). Catalysed by carbamoyl-phosphate synthase large subunit: carB; carbamoyl-phosphate synthase small subunit: carA.
- L-Selenocysteine <=> L-Alanine + Hydrogen selenide. L-Selenocysteine + Reduced acceptor <=> Hydrogen selenide + L-Alanine + Acceptor (R03599, EC 4.4.1.16). Catalysed by cysteine desulfurase / selenocysteine lyase: sufS (DK62_485).
- 2-Dehydro-3-deoxy-L-fuconate <=> L-Fuconate. L-Fuconate <=> 2-Dehydro-3-deoxy-L-fuconate + H2O (R03688, EC 4.2.1.68). Catalysed by L-fuconate dehydratase: DK62_1168.
- Phylloquinone <=> Phylloquinol. Phylloquinone + NADH + H+ <=> Phylloquinol + NAD+ (R03816, EC 1.6.5.2). Catalysed by NAD(P)H dehydrogenase (quinone): wrbA.
- Glutaminyl-tRNA <=> L-Glutamyl-tRNA(Gln). Glutaminyl-tRNA + L-Glutamate + Orthophosphate + ADP <=> L-Glutamyl-tRNA(Gln) + L-Glutamine + ATP + H2O (R03905, EC 6.3.5.7). Catalysed by aspartyl-tRNA(Asn)/glutamyl-tRNA(Gln) amidotransferase subunit A: gatA (DK62_2839), DK62_827; aspartyl-tRNA(Asn)/glutamyl-tRNA(Gln) amidotransferase subunit B: gatB (DK62_513); aspartyl-tRNA(Asn)/glutamyl-tRNA(Gln) amidotransferase subunit C: gatC (DK62_2838).
- 2',3'-Cyclic CMP <=> 3'-CMP. 2',3'-Cyclic CMP + H2O <=> 3'-CMP (R03929, EC 3.1.4.16). Catalysed by 2',3'-cyclic-nucleotide 2'-phosphodiesterase: DK62_1828.
- 3'-CMP <=> Cytidine. 3'-CMP + H2O <=> Cytidine + Orthophosphate (R02370, EC 3.1.3.6). Catalysed by 5'/3'-nucleotidase: surE.
- 3-Hydroxyisovaleryl-CoA <=> 3-Methylcrotonyl-CoA. 3-Hydroxyisovaleryl-CoA <=> 3-Methylcrotonyl-CoA + H2O (R04137, EC 4.2.1.17). Catalysed by enoyl-CoA hydratase: DK62_1403, DK62_2370, DK62_3173; 3-hydroxyacyl-CoA dehydrogenase / enoyl-CoA hydratase / 3-hydroxybutyryl-CoA epimerase: DK62_2654.
- (2S,3S)-3-Hydroxy-2-methylbutanoyl-CoA <=> 2-Methylacetoacetyl-CoA. (2S,3S)-3-Hydroxy-2-methylbutanoyl-CoA + NAD+ <=> 2-Methylacetoacetyl-CoA + NADH + H+ (R04203, EC 1.1.1.35). Catalysed by 3-hydroxyacyl-CoA dehydrogenase / enoyl-CoA hydratase / 3-hydroxybutyryl-CoA epimerase: DK62_2654.
- (2S,3S)-3-Hydroxy-2-methylbutanoyl-CoA <=> 2-Methylbut-2-enoyl-CoA. (2S,3S)-3-Hydroxy-2-methylbutanoyl-CoA <=> 2-Methylbut-2-enoyl-CoA + H2O (R04204, EC 4.2.1.17). Catalysed by enoyl-CoA hydratase: DK62_1403, DK62_2370, DK62_3173; 3-hydroxyacyl-CoA dehydrogenase / enoyl-CoA hydratase / 3-hydroxybutyryl-CoA epimerase: DK62_2654.
- 2-Methylbut-2-enoyl-CoA <=> (S)-2-Methylbutanoyl-CoA. (S)-2-Methylbutanoyl-CoA + Acceptor <=> 2-Methylbut-2-enoyl-CoA + Reduced acceptor (R03172, EC 1.3.8.1, 1.3.8.7). Catalysed by butyryl-CoA dehydrogenase: DK62_2978; acyl-CoA dehydrogenase: DK62_2649.
- trans-3-Hydroxy-L-proline <=> 1-Pyrroline-2-carboxylate. trans-3-Hydroxy-L-proline <=> 1-Pyrroline-2-carboxylate + H2O (R04374, EC 4.2.1.77). Catalysed by trans-L-3-hydroxyproline dehydratase: DK62_1049.
- Phenylpropanoate <=> cis-3-(Carboxy-ethyl)-3,5-cyclo-hexadiene-1,2-diol. Phenylpropanoate + Oxygen + NADH + H+ <=> cis-3-(Carboxy-ethyl)-3,5-cyclo-hexadiene-1,2-diol + NAD+ (R06782, EC 1.14.12.19). Catalysed by 3-phenylpropionate/trans-cinnamate dioxygenase ferredoxin reductase component: thcD.
- 5-Hydroxyindoleacetaldehyde <=> 5-Hydroxyindoleacetate. 5-Hydroxyindoleacetaldehyde + NAD+ + H2O <=> 5-Hydroxyindoleacetate + H+ + NADH (R04903, EC 1.2.1.3). Catalysed by aldehyde dehydrogenase (NAD+): DK62_2398, DK62_2439, aldA.
- L-Selenocystathionine <=> Selenohomocysteine. L-Selenocystathionine + H2O <=> Selenohomocysteine + Ammonia + Pyruvate (R04941, EC 4.4.1.13). Catalysed by cysteine-S-conjugate beta-lyase: metC.
- Selenohomocysteine <=> L-Selenomethionine. Selenohomocysteine + 5-Methyltetrahydropteroyltri-L-glutamate <=> L-Selenomethionine + Tetrahydropteroyltri-L-glutamate (R09365, EC 2.1.1.13). Catalysed by 5-methyltetrahydrofolate--homocysteine methyltransferase: metH.
- L-Selenomethionine <=> Methaneselenol. L-Selenomethionine + H2O <=> Methaneselenol + Ammonia + 2-Oxobutanoate (R04770, EC 4.4.1.11). Catalysed by methionine-gamma-lyase: DK62_1615.
- L-Selenomethionine <=> Selenomethionyl-tRNA(Met). ATP + L-Selenomethionine + tRNA(Met) <=> AMP + Diphosphate + Selenomethionyl-tRNA(Met) (R04773, EC 6.1.1.10). Catalysed by methionyl-tRNA synthetase: metG (DK62_427).
- 2',3'-Cyclic GMP <=> Guanosine 3'-phosphate. 2',3'-Cyclic GMP + H2O <=> Guanosine 3'-phosphate (R05135, EC 3.1.4.16). Catalysed by 2',3'-cyclic-nucleotide 2'-phosphodiesterase: DK62_1828.
- Guanosine 3'-phosphate <=> Guanosine. Guanosine 3'-phosphate + H2O <=> Guanosine + Orthophosphate (R02148, EC 3.1.3.6). Catalysed by 5'/3'-nucleotidase: surE.
- trans-3-Chloroacrylic acid <=> trans-3-Chloroallyl aldehyde. trans-3-Chloroallyl aldehyde + H2O <=> trans-3-Chloroacrylic acid + 2 H+ (R05237, EC 1.2.1.3). Catalysed by aldehyde dehydrogenase (NAD+): DK62_2398, DK62_2439, aldA.
- trans-3-Chloroallyl aldehyde <=> trans-3-Chloro-2-propene-1-ol. trans-3-Chloro-2-propene-1-ol + NAD+ <=> trans-3-Chloroallyl aldehyde + NADH + H+ (R05233, EC 1.1.1.1). Catalysed by alcohol dehydrogenase: DK62_2709, DK62_559; S-(hydroxymethyl)glutathione dehydrogenase / alcohol dehydrogenase: DK62_1280; alcohol dehydrogenase, propanol-preferring: DK62_1212, DK62_363.
- cis-3-Chloroacrylic acid <=> cis-3-Chloroallyl aldehyde. cis-3-Chloroallyl aldehyde + H2O <=> cis-3-Chloroacrylic acid + 2 H+ (R05238, EC 1.2.1.3). Catalysed by aldehyde dehydrogenase (NAD+): DK62_2398, DK62_2439, aldA.
- cis-3-Chloroallyl aldehyde <=> cis-3-Chloro-2-propene-1-ol. cis-3-Chloro-2-propene-1-ol + NAD+ <=> cis-3-Chloroallyl aldehyde + NADH + H+ (R05234, EC 1.1.1.1). Catalysed by alcohol dehydrogenase: DK62_2709, DK62_559; S-(hydroxymethyl)glutathione dehydrogenase / alcohol dehydrogenase: DK62_1280; alcohol dehydrogenase, propanol-preferring: DK62_1212, DK62_363.
- Chloroacetic acid <=> Chloroacetaldehyde. Chloroacetaldehyde + NAD+ + H2O <=> Chloroacetic acid + NADH + H+ (R05286, EC 1.2.1.3). Catalysed by aldehyde dehydrogenase (NAD+): DK62_2398, DK62_2439, aldA.
- Chloroacetic acid <=> Glycolate. Chloroacetic acid + H2O <=> Glycolate + Hydrochloric acid (R05287, EC 3.8.1.2). Catalysed by 2-haloacid dehalogenase: dehII (DK62_836).
- Adipyl-CoA <=> 5-Carboxy-2-pentenoyl-CoA. Adipyl-CoA + FAD <=> 5-Carboxy-2-pentenoyl-CoA + FADH2 (R06943, EC 1.3.99.-). Catalysed by acyl-CoA dehydrogenase: DK62_2369, DK62_3175.
- 4-Chlorocatechol <=> 5-Chloro-2-hydroxymuconic semialdehyde. 4-Chlorocatechol + Oxygen <=> 5-Chloro-2-hydroxymuconic semialdehyde (R05406, EC 1.13.11.2). Catalysed by catechol 2,3-dioxygenase: DK62_563.
- Cobalt-precorrin 3 <=> Cobalt-precorrin 4. Cobalt-precorrin 3 + S-Adenosyl-L-methionine <=> Cobalt-precorrin 4 + S-Adenosyl-L-homocysteine (R05809, EC 2.1.1.131). Catalysed by precorrin-3B C17-methyltransferase / cobalt-factor III methyltransferase: DK62_126; cobalt-precorrin 5A hydrolase / cobalt-factor III methyltransferase / precorrin-3B C17-methyltransferase: cobJ.
- L-Allothreonine <=> Glycine. L-Allothreonine <=> Glycine + Acetaldehyde (R06171, EC 4.1.2.48). Catalysed by threonine aldolase: psald.
- 1D-chiro-Inositol <=> 1-Keto-D-chiro-inositol. 1D-chiro-Inositol + NAD+ <=> 1-Keto-D-chiro-inositol + NADH + H+ (R09951, EC 1.1.1.369). Catalysed by myo-inositol 2-dehydrogenase / D-chiro-inositol 1-dehydrogenase: idhA.
- 2-Dehydro-3-deoxy-L-fuconate <=> 2,4-Diketo-3-deoxy-L-fuconate. 2-Dehydro-3-deoxy-L-fuconate + NAD+ <=> 2,4-Diketo-3-deoxy-L-fuconate + NADH + H+ (R10690, EC 1.1.1.434). Catalysed by 2-dehydro-3-deoxy-L-fuconate 4-dehydrogenase: bdh2 (DK62_1170).
- (S)-2-Aminobutanoate <=> 2-Oxobutanoate. (S)-2-Aminobutanoate + 2-Oxoglutarate <=> 2-Oxobutanoate + L-Glutamate (R10991, EC 2.6.1.42). Catalysed by branched-chain amino acid aminotransferase: DK62_2768.
- (S)-2-Aminobutanoate <=> gamma-L-Glutamyl-L-2-aminobutyrate. ATP + L-Glutamate + (S)-2-Aminobutanoate <=> ADP + Orthophosphate + gamma-L-Glutamyl-L-2-aminobutyrate (R10993, EC 6.3.2.2). Catalysed by glutamate---cysteine ligase: DK62_2685.
- gamma-L-Glutamyl-L-2-aminobutyrate <=> Ophthalmate. ATP + gamma-L-Glutamyl-L-2-aminobutyrate + Glycine <=> ADP + Orthophosphate + Ophthalmate (R10994, EC 6.3.2.3). Catalysed by glutathione synthase: gshB.
- H. pylori KDO2-lipid IVA <=> Stearoyl-KDO2-lipid IVA. Octadecanoyl-[acyl-carrier protein] + H. pylori KDO2-lipid IVA <=> Stearoyl-KDO2-lipid IVA + Acyl-carrier protein (R12193, EC 2.3.1.-). Catalysed by Kdo2-lipid IVA lauroyltransferase/acyltransferase: DK62_560.
- Acyl-[acyl-carrier protein] <=> Acyl phosphate. Acyl-[acyl-carrier protein] + Orthophosphate <=> Acyl phosphate + Acyl-carrier protein (R12240, EC 2.3.1.274). Catalysed by phosphate acyltransferase: plsX (DK62_633).
- Acyl-[acyl-carrier protein] + Malonyl-[acyl-carrier protein] <=> 3-Oxoacyl-[acyl-carrier protein] + CO2 + Acyl-carrier protein (R02768, EC 2.3.1.179, 2.3.1.41). Catalysed by 3-oxoacyl-[acyl-carrier-protein] synthase I: DK62_1416; 3-oxoacyl-[acyl-carrier-protein] synthase II: DK62_557, DK62_558, fabF.

Other genes on the map
- ccoN (DK62_1024): cytochrome c oxidase, cbb3-type, subunit I [K00404; EC 7.1.1.9]
- ccoO (DK62_1025): cytochrome c oxidase, cbb3-type, subunit II [K00405]
- ccoP (DK62_1027): cytochrome c oxidase, cbb3-type, subunit III [K00406]
- DK62_1026: cbb3-type cytochrome oxidase component FixQ family protein [K00407]
- petA (DK62_1995): ubiquinol-cytochrome c reductase, iron-sulfur subunit [K00411; EC 7.1.1.8]
- DK62_1996: hypothetical protein [K00412]
- DK62_1997: cytochrome C1 family protein [K00413]
- DK62_2917: cyd operon protein YbgT [K00424; EC 7.1.1.7]
- atpB (DK62_1008): ATP synthase F0, A subunit [K02108]
- DK62_1005: ATP synthase B/B' CF family protein [K02109]
- DK62_1006: plant ATP synthase F0 family protein [K02109]
- DK62_1007: ATP synthase subunit C family protein [K02110]
- atpA (DK62_1764): ATP synthase F1, alpha subunit [K02111; EC 7.1.2.2, 7.2.2.1]
- atpD (DK62_1766): ATP synthase F1, beta subunit [K02112; EC 7.1.2.2, 7.2.2.1]
- atpH (DK62_1763): ATP synthase F1, delta subunit [K02113]
- atpC (DK62_1767): ATP synthase F1, epsilon subunit [K02114]
- atpG (DK62_1765): ATP synthase F1, gamma subunit [K02115]
- DK62_930: cytochrome c oxidase assembly CtaG/Cox11 family protein [K02258]
- ctaD (DK62_933): cytochrome c oxidase, subunit I [K02274; EC 7.1.1.9]
- coxB (DK62_934): cytochrome c oxidase, subunit II [K02275; EC 7.1.1.9]
- ctaE (DK62_929): cytochrome c oxidase subunit 3 [K02276; EC 7.1.1.9]
- cyoC (DK62_1359): cytochrome o ubiquinol oxidase, subunit III [K02299]
- cyoD (DK62_1358): cytochrome o ubiquinol oxidase subunit IV [K02300]
- DK62_92: rbsD / FucU transport family protein [K02431; EC 5.1.3.29]
- DK62_3: penicillin binding transpeptidase domain protein [K03587; EC 3.4.16.4]
- mtgA (DK62_1785): monofunctional biosynthetic peptidoglycan transglycosylase [K03814; EC 2.4.99.28]
- DK62_2945: pyridine nucleotide-disulfide oxidoreductase family protein [K03885; EC 1.6.5.9]
- DK62_1291: penicillin-binding , 1A family protein [K05366; EC 2.4.99.28, 3.4.16.4]
- DK62_500: penicillin-binding , 1A family protein [K05366; EC 2.4.99.28, 3.4.16.4]
- DK62_818: penicillin-binding , 1A family protein [K05366; EC 2.4.99.28, 3.4.16.4]
- DK62_252: D-alanyl-D-alanine carboxypeptidase family protein [K07258; EC 3.4.16.4]
- DK62_430: D-alanyl-D-alanine carboxypeptidase family protein [K07258; EC 3.4.16.4]
- DK62_1363: cytochrome c family protein [K08738]
- cycA (DK62_3218): D-serine/D-alanine/glycine transporter [K08738]
- DK62_3110: SCP-2 sterol transfer family protein [K24843]

Modules complete in this genome
- Valine/isoleucine biosynthesis, pyruvate => valine / 2-oxobutanoate => isoleucine (M00019)
- Serine biosynthesis, glycerate-3P => serine (M00020)
- Cysteine biosynthesis, serine => cysteine (M00021)
- Shikimate pathway, phosphoenolpyruvate + erythrose-4P => chorismate (M00022)
- Tryptophan biosynthesis, chorismate => tryptophan (M00023)
- Tetrahydrofolate biosynthesis, GTP => THF (M00126)
- Histidine biosynthesis, PRPP => histidine (M00026)
- Ornithine biosynthesis, glutamate => ornithine (M00028)
- Pyrimidine degradation, uracil => beta-alanine, thymine => 3-aminoisobutanoate (M00046)
- De novo purine biosynthesis, PRPP + glutamine => IMP (M00048)
- Adenine ribonucleotide biosynthesis, IMP => ADP,ATP (M00049)
- Guanine ribonucleotide biosynthesis, IMP => GDP,GTP (M00050)
- Pyrimidine ribonucleotide biosynthesis, UMP => UDP/UTP,CDP/CTP (M00052)
- Cytochrome c oxidase, cbb3-type (M00156)
- Polyamine biosynthesis, arginine => ornithine => putrescine (M00134)
- Deoxyribonucleotide biosynthesis, ADP/GDP/CDP/UDP => dATP/dGTP/dCTP/dUTP (M00053)
- Leucine degradation, leucine => acetoacetate + acetyl-CoA (M00036)
- beta-Oxidation, acyl-CoA synthesis (M00086)
- Glucuronate degradation, glucuronate => pyruvate + glyceraldehyde-3P (M00061)
- Cytochrome bd ubiquinol oxidase (M00153)
- NADH:quinone oxidoreductase, prokaryotes (M00144)
- Succinate dehydrogenase, prokaryotes (M00149)
- Citrate cycle, first carbon oxidation, oxaloacetate => 2-oxoglutarate (M00010)
- Citrate cycle, second carbon oxidation, 2-oxoglutarate => oxaloacetate (M00011)
- Glyoxylate cycle (M00012)
- Glycolysis, core module involving three-carbon compounds (M00002)
- Gluconeogenesis, oxaloacetate => fructose-6P (M00003)
- Pentose phosphate pathway (Pentose phosphate cycle) (M00004)
- PRPP biosynthesis, ribose-5P => PRPP (M00005)
- Pentose phosphate pathway, oxidative phase, glucose-6P => ribulose-5P (M00006)
- Glutathione biosynthesis, glutamate => glutathione (M00118)
- Pentose phosphate pathway, non-oxidative phase, fructose-6P => ribose-5P (M00007)
- Entner-Doudoroff pathway, glucose-6P => glyceraldehyde-3P + pyruvate (M00008)
- Citrate cycle (TCA cycle, Krebs cycle) (M00009)
- Proline biosynthesis, glutamate => proline (M00015)
- Lysine biosynthesis, succinyl-DAP pathway, aspartate => lysine (M00016)
- Threonine biosynthesis, aspartate => homoserine => threonine (M00018)
- Coenzyme A biosynthesis, pantothenate => CoA (M00120)
- Biotin biosynthesis, pimeloyl-ACP/CoA => biotin (M00123)
- Propanoyl-CoA metabolism, propanoyl-CoA => succinyl-CoA (M00741)
- Assimilatory sulfate reduction, sulfate => H2S (M00176)
- Denitrification, nitrate => nitrogen (M00529)
- Cytochrome bc1 complex respiratory unit (M00151)
- Cytochrome c oxidase, prokaryotes (M00155)
- UDP-Glc biosynthesis, Glc => UDP-Glc (M00549)
- Glycine cleavage system (M00621)
- Cytochrome o ubiquinol oxidase (M00417)
- F-type ATPase, prokaryotes and chloroplasts (M00157)
- Leucine biosynthesis, 2-oxoisovalerate => 2-oxoisocaproate (M00432)
- Fatty acid biosynthesis, initiation (M00082)
- Fatty acid biosynthesis, elongation (M00083)
- Pyruvate oxidation, pyruvate => acetyl-CoA (M00307)
- Phosphatidylcholine (PC) biosynthesis, PE => PC (M00091)
- Phosphatidylethanolamine (PE) biosynthesis, PA => PS => PE (M00093)
- CAM (Crassulacean acid metabolism), light (M00169)
- Arginine biosynthesis, ornithine => arginine (M00844)
- Lipoic acid biosynthesis, plants and bacteria, octanoyl-ACP => dihydrolipoyl-E2/H (M00881)
- Molybdenum cofactor biosynthesis, GTP => molybdenum cofactor (M00880)
- Pyrimidine deoxyribonucleotide biosynthesis, UDP => dTTP (M00938)
- Proline degradation, proline => glutamate (M00970)
- Guanine ribonucleotide degradation, GMP => Urate (M00959)
- UDP-GlcNAc biosynthesis, prokaryotes, Fru-6P => UDP-GlcNAc (M00909)
- Adenine ribonucleotide degradation, AMP => Urate (M00958)
- UDP-MurNAc biosynthesis, Fru-6P => UDP-MurNAc (M00995)
- GDP-L-Fuc biosynthesis, GDP-Man => GDP-L-Fuc (M01016)
- PreQ1 biosynthesis, GTP => 7-Aminomethyl-7-deazaguanine (M00988)
- UDP-Xyl/L-Ara biosynthesis, UDP-Glc => UDP-Xyl => UDP-L-Ala (M00997)
- GDP-D-Rha4NFormyl biosynthesis, GDP-Man => GDP-D-Rha4N => GDP-D-Rha4NFormyl (M01034)
- GDP-D-Rha4N biosynthesis, Fru-6P => GDP-D-Rha4N (M01006)
- GDP-Man biosynthesis, Fru-6P => GDP-Man (M01000)
